Path2Models BMID000000141222: Taurine and hypotaurine metabolism
Organism: Geobacillus sp. (strain Y412MC61)
5 reactions and 16 genes.
The model assigns no subsystems; reactions are grouped by the KEGG pathway of their KEGG reaction, so a group may be only a fragment of its pathway. Arrows are two-way because the pipeline did not curate directions.

1. L-Alanine:NAD+ oxidoreductase (deaminating) (MNXR621_i), EC 1.4.1.1
   H2O + L-alanine zwitterion + NAD(+) <-> H(+) + NADH(2-) + NH4(+) + pyruvate  (intracellular)
   Genes: GYMC61_0765 or GYMC61_3512 or MetaCyc_GI3L_817_MONOMER or MetaCyc_GI3L_3629_MONOMER
   KEGG R00396

2. L-glutamate:NAD+ oxidoreductase (deaminating) (MNXR32818_i), EC 1.4.1.2, 1.4.1.3, 1.4.1.4
   H2O + NAD(+) + L-glutamate <-> H(+) + NADH(2-) + NH4(+) + 2-oxoglutarate  (intracellular)
   Genes: GYMC61_0445 or GYMC61_1045 or GYMC61_0507 or GYMC61_2212 or GYMC61_2224 or GYMC61_2225
   KEGG R00243

3. acetyl-CoA:phosphate acetyltransferase (MNXR4502_i), EC 2.3.1.8
   CoA + acetyl phosphate(2-) <-> acetyl-CoA(4-) + phosphate  (intracellular)
   Genes: GYMC61_1751 or GYMC61_3472 or MetaCyc_GI3L_3589_MONOMER
   KEGG R00230

4. (5-L-glutamyl)-peptide:taurine 5-glutamyltransferase (MNXR59275_i), EC 2.3.2.2
   taurine + (5-L-Glutamyl)-peptide <-> a peptide + 5-Glutamyl-taurine  (intracellular)
   Genes: GYMC61_3397
   KEGG R01687

5. ATP:acetate phosphotransferase (MNXR390_i), EC 2.7.2.1, 2.7.2.15
   acetyl phosphate(2-) + ADP <-> acetate + ATP  (intracellular)
   Genes: GYMC61_0731 or MetaCyc_GI3L_783_MONOMER
   KEGG R00315